Model Exported from COBRA Toolbox (emilpaulitz/PCM): Reactions with no subsystem
Organism: an organism or community that the file does not name
78 reactions and 154 genes.

- Nicotinamide adenine dinucleotide + 2 Glutathione ⇌ Nicotinamide adenine dinucleotide - reduced + H+, proton + Glutathione disulfide in the chloroplast. glutathione:NAD+ oxidoreductase (EC 1.8.1.7), encoded by T459_08909.
- Guanosine diphosphate + Phosphoenolpyruvate + H+, proton → Pyruvate + Guanosine triphosphate in the chloroplast. GTP:pyruvate 2-O-phosphotransferase (EC 2.7.1.40), encoded by (lcl_AYRZ02000001.1_prot_PHT92935.1_817 and lcl_AYRZ02000003.1_prot_PHT85781.1_660) or (lcl_AYRZ02000003.1_prot_PHT85781.1_660 and lcl_AYRZ02000003.1_prot_PHT87419.1_2298).
- Pyruvate + H+, proton + Enzyme N6-(lipoyl)lysine → CO2, carbon dioxide + (R)-N6-(S8-acetyldihydrolipoyl)-L-lysine residue in the chloroplast. pyruvate:[dihydrolipoyllysine-residue acetyltransferase]-lipoyllysine 2-oxidoreductase (decarboxylating, acceptor-acetylating) (EC 1.2.4.1), encoded by T459_03432 or T459_14214 or T459_19252 or T459_24462 or lcl_AYRZ02000001.1_prot_PHT95550.1_3432 or lcl_AYRZ02000005.1_prot_PHT81199.1_653.
- ThPP, Thiamine pyrophosphate + 2-Acetolactate ⇌ Pyruvate + 2-(alpha-Hydroxyethyl)thiamine diphosphate in the chloroplast. 2-Acetolactate pyruvate-lyase (carboxylating) (EC 2.2.1.6), encoded by T459_12266 or lcl_AYRZ02000004.1_prot_PHT83823.1_1210.
- H+, proton + 2-Oxobutanoate + 2-(alpha-Hydroxyethyl)thiamine diphosphate ⇌ ThPP, Thiamine pyrophosphate + (S)-2-Aceto-2-hydroxybutanoate in the chloroplast. (S)-2-Aceto-2-hydroxybutanoate pyruvate-lyase (carboxylating) (EC 2.2.1.6), encoded by T459_12266 or lcl_AYRZ02000004.1_prot_PHT83823.1_1210.
- Phosphoenolpyruvate + H+, proton + CDP → Pyruvate + Cytidine triphosphate in the chloroplast. CTP:pyruvate 2-O-phosphotransferase (EC 2.7.1.40), encoded by (lcl_AYRZ02000001.1_prot_PHT92935.1_817 and lcl_AYRZ02000003.1_prot_PHT85781.1_660) or (lcl_AYRZ02000003.1_prot_PHT85781.1_660 and lcl_AYRZ02000003.1_prot_PHT87419.1_2298).
- Cytidine triphosphate + H+, proton + D-Fructose 6-phosphate → CDP + Fructose 1,6-bisphosphate in the chloroplast. CTP:D-fructose-6-phosphate 1-phosphotransferase (EC 2.7.1.11), encoded by T459_13747.
- Uridine diphosphate + Phosphoenolpyruvate + H+, proton → Pyruvate + Uridine triphosphate in the chloroplast. UTP:pyruvate 2-O-phosphotransferase (EC 2.7.1.40), encoded by (lcl_AYRZ02000001.1_prot_PHT92935.1_817 and lcl_AYRZ02000003.1_prot_PHT85781.1_660) or (lcl_AYRZ02000003.1_prot_PHT85781.1_660 and lcl_AYRZ02000003.1_prot_PHT87419.1_2298).
- Uridine triphosphate + H+, proton + D-Fructose 6-phosphate → Uridine diphosphate + Fructose 1,6-bisphosphate in the chloroplast. UTP:D-fructose-6-phosphate 1-phosphotransferase (EC 2.7.1.11), encoded by T459_13747.
- Phosphoenolpyruvate + 2 H+, proton + IDP → Pyruvate + ITP in the chloroplast. ITP:pyruvate 2-O-phosphotransferase (EC 2.7.1.40), encoded by (lcl_AYRZ02000001.1_prot_PHT92935.1_817 and lcl_AYRZ02000003.1_prot_PHT85781.1_660) or (lcl_AYRZ02000003.1_prot_PHT85781.1_660 and lcl_AYRZ02000003.1_prot_PHT87419.1_2298).
- ITP + D-Fructose 6-phosphate → IDP + Fructose 1,6-bisphosphate in the chloroplast. ITP:D-fructose-6-phosphate 1-phosphotransferase (EC 2.7.1.11), encoded by T459_13747.
- Phosphoenolpyruvate + H+, proton + dADP → Pyruvate + dATP in the chloroplast. dATP:pyruvate 2-O-phosphotransferase (EC 2.7.1.40), encoded by (lcl_AYRZ02000001.1_prot_PHT92935.1_817 and lcl_AYRZ02000003.1_prot_PHT85781.1_660) or (lcl_AYRZ02000003.1_prot_PHT85781.1_660 and lcl_AYRZ02000003.1_prot_PHT87419.1_2298).
- 2 H+, proton + beta-D-glucose 6-phosphate ⇌ D-Fructose 6-phosphate in the chloroplast. beta-D-Glucose 6-phosphate ketol-isomerase (EC 5.3.1.9), encoded by T459_12781.
- Ammonia + alpha-Ketoglutarate, 2-Oxoglutarate + 2 H+, proton + 2 Reduced ferredoxin → H2O, water + Glutamate + 2 Oxidized ferredoxin in the chloroplast. L-glutamate:ferredoxin oxidoreductase (deaminating) (EC 1.4.7.1), encoded by T459_09583 or lcl_AYRZ02000003.1_prot_PHT87477.1_2356.
- H2O, water + Adenosine 3',5'-bisphosphate → Orthophosphate + Adenosine 5-monophosphate + 4 H+, proton in the chloroplast. adenosine-3',5'-bisphosphate 3'-phosphohydrolase (EC 3.1.3.7, 3.1.3.97), encoded by T459_05688. Imported from aragem model, gpr from Uniprot
- Nicotinamide adenine dinucleotide phosphate - reduced + 2 S-Adenosylmethionine + tRNA containing 6-isopentenyladenosine + Sulfur donor ⇌ Nicotinamide adenine dinucleotide phosphate + Adenosylhomocysteine + L-Methionine + H+, proton + 5'-Deoxyadenosine + 2-Methylthio-N6-dimethylallyladenine in tRNA in the chloroplast. tRNA (N6-dimethylallyladenosine):sulfur-donor,S-adenosyl-L-methionine C2-methylthiotransferase (EC 2.8.4.3), encoded by T459_06396.
- Nicotinamide adenine dinucleotide phosphate - reduced + S-Adenosylmethionine + tRNA containing 6-isopentenyladenosine + Sulfur donor ⇌ Nicotinamide adenine dinucleotide phosphate + L-Methionine + 5'-Deoxyadenosine + 2-Thio-N6-dimethylallyladenine in tRNA in the chloroplast. R10646 (EC 2.8.4.3), encoded by T459_06396.
- H2O, water + L-Methionine + Thioredoxin disulfide ⇌ Thioredoxin + L-Methionine (S)-S-oxide in the chloroplast. L-methionine:thioredoxin-disulfide S-oxidoreductase (EC 1.8.4.11), encoded by T459_08714.
- O-Acetyl-L-serine + Thiosulfate + Thioredoxin ⇌ Acetate + 2 H+, proton + Sulfite + Cysteine + Thioredoxin disulfide in the chloroplast. O3-acetyl-L-serine:thiosulfate 2-amino-2-carboxyethyltransferase (reducing, L-cysteine-forming); (EC 2.5.1.47), encoded by T459_03488.
- S-Adenosylmethionine + 2-Thio-N6-dimethylallyladenine in tRNA ⇌ Adenosylhomocysteine + H+, proton + 2-Methylthio-N6-dimethylallyladenine in tRNA in the chloroplast. R10647 (EC 2.8.4.3), encoded by T459_06396.
- Adenosine 5-triphosphate + 2 H+, proton + Bicarbonate → Adenosine 5-diphosphate + Carboxyphosphate in the chloroplast. ATP:HCO3- phosphotransferase (EC 6.3.5.5), encoded by T459_10397 or T459_24318.
- Adenosine 5-diphosphate + 3 H+, proton + D-Ribose 5-phosphate → Orthophosphate + ADP-ribose in the chloroplast. ADP:D-ribose-5-phosphate adenylyltransferase (EC 2.7.7.35), encoded by unknown gene. Evidence and GPR from Uniprot or BRENDA
- H2O, water + Adenosine 5-diphosphate + 4 H+, proton → Ammonia + IDP in the chloroplast. ADP aminohydrolase (EC 3.5.4.17, 3.5.4.7), encoded by Potri.006G102000 or Potri.016G119300. Evidence and GPR from Uniprot or BRENDA
- Ammonia + Carboxyphosphate → Orthophosphate + 3 H+, proton + Carbamate in the chloroplast. R10949 (EC 6.3.5.5), encoded by T459_10397 or T459_24318.
- S-Adenosylmethionine + Tetrahydropteroyltri-L-glutamate ⇌ Adenosylhomocysteine + H+, proton + 5-Methyltetrahydropteroyltri-L-glutamate in the chloroplast. adomet-dependent methyltransferase (EC 2.1.1.-), no gene assigned. see doi.org/10.1074/jbc.M313250200
- Nicotinamide adenine dinucleotide + Dihydrolipoamide ⇌ Nicotinamide adenine dinucleotide - reduced + H+, proton + Lipoamide in the chloroplast. Dihydrolipoamide:NAD+ oxidoreductase (EC 1.8.1.4), encoded by lcl_AYRZ02000005.1_prot_PHT82244.1_1698 and lcl_AYRZ02000001.1_prot_PHT96152.1_4034 and lcl_AYRZ02000008.1_prot_PHT73997.1_179 and lcl_AYRZ02000002.1_prot_PHT90784.1_1831.
- Phosphoenolpyruvate + 2 H+, proton + dGDP → Pyruvate + dGTP in the chloroplast. dGTP:pyruvate 2-O-phosphotransferase (EC 2.7.1.40), encoded by (lcl_AYRZ02000001.1_prot_PHT92935.1_817 and lcl_AYRZ02000003.1_prot_PHT85781.1_660) or (lcl_AYRZ02000003.1_prot_PHT85781.1_660 and lcl_AYRZ02000003.1_prot_PHT87419.1_2298).
- H2O, water + O-Phospho-D-serine ⇌ Orthophosphate + 2 H+, proton + D-Serine in the chloroplast. D-O-Phosphoserine phosphohydrolase (EC 3.1.3.3), encoded by T459_18289.
- H2O, water + Formyl-L-methionyl peptide ⇌ Formate + H+, proton + Methionyl peptide in the chloroplast. Formyl-L-methionyl peptide amidohydrolase (EC 3.5.1.88), encoded by T459_06851.
- Adenosine 5-triphosphate + H+, proton + 5-Fluorouridine → Adenosine 5-diphosphate + 5-Fluorouridine monophosphate in the chloroplast. ATP:5-fluorouridine 5'-phosphotransferase (EC 2.7.1.48), encoded by lcl_AYRZ02000006.1_prot_PHT79110.1_1536. Imported from aragem model, gpr from Uniprot
- Adenosine 5-triphosphate + H+, proton + D-Fructose → Adenosine 5-diphosphate + D-Fructose 6-phosphate in the chloroplast. ATP:D-fructose 6-phosphotransferase (EC 2.7.1.1, 2.7.1.4), encoded by T459_06512. Imported from aragem model, gpr from Uniprot
- Nicotinamide adenine dinucleotide phosphate - reduced + H+, proton + Thioredoxin disulfide → Nicotinamide adenine dinucleotide phosphate + Thioredoxin in the chloroplast. NADPH:oxidized-thioredoxin oxidoreductase (EC 1.8.1.9), encoded by T459_26495 or lcl_AYRZ02000010.1_prot_PHT71391.1_1893.
- Nicotinamide adenine dinucleotide + [Protein]-N6-[(R)-dihydrolipoyl]-L-lysine ⇌ Nicotinamide adenine dinucleotide - reduced + H+, proton + Protein N6-(lipoyl)lysine in the chloroplast. protein N6-(dihydrolipoyl)lysine:NAD+ oxidoreductase (EC 1.8.1.4), encoded by lcl_AYRZ02000005.1_prot_PHT82244.1_1698 and lcl_AYRZ02000001.1_prot_PHT96152.1_4034 and lcl_AYRZ02000008.1_prot_PHT73997.1_179 and lcl_AYRZ02000002.1_prot_PHT90784.1_1831.
- 2 H+, proton + 2 Reduced ferredoxin + Thioredoxin disulfide → 2 Oxidized ferredoxin + Thioredoxin in the chloroplast. ferredoxin:thioredoxin disulfide oxidoreductase (EC 1.8.7.2), encoded by T459_06897 or lcl_AYRZ02000002.1_prot_PHT91784.1_2831.
- 3 Nicotinamide adenine dinucleotide phosphate - reduced + 3 O2, oxygen + 2 H+, proton + Magnesium protoporphyrin monomethyl ester → 5 H2O, water + 3 Nicotinamide adenine dinucleotide phosphate + Divinylprotochlorophyllide in the chloroplast. magnesium-protoporphyrin-IX 13-monomethyl ester,NADPH:oxygen oxidoreductase (hydroxylating) (EC 1.14.13.81), no gene assigned. Imported from aragem model, gpr from Uniprot
- H2O, water + 2 Nicotinamide adenine dinucleotide + L-histidinol → 2 Nicotinamide adenine dinucleotide - reduced + 2 H+, proton + L-Histidine in the chloroplast. L-histidinol:NAD+ oxidoreductase (EC 1.1.1.23), encoded by T459_05413 or lcl_AYRZ02000002.1_prot_PHT90300.1_1347. Imported from aragem model, gpr from Uniprot
- [FA0706] 8:0-acp [Octanoyl-(acyl-carrier-protein)] + [Lipoyl-carrier protein]-L-lysine ⇌ H+, proton + holo-[acyl-carrier-protein] + [Protein]-N6-(octanoyl)-L-lysine in the chloroplast. octanoyl-[acp]:protein N6-octanoyltransferase (EC 2.3.1.181), encoded by T459_13170.
- Nicotinamide adenine dinucleotide phosphate - reduced + H+, proton + 5-FU ⇌ Nicotinamide adenine dinucleotide phosphate + 5,6-Dihydro-5-fluorouracil in the chloroplast. 5,6-dihydro-5-fluorouracil:NADP+ 5-oxidoreductase (EC 1.3.1.2), encoded by T459_09904 or lcl_AYRZ02000003.1_prot_PHT87798.1_2677.
- Nicotinamide adenine dinucleotide phosphate + 4-Hydroxy-2,5-dimethylfuran-3(2H)-one ⇌ Nicotinamide adenine dinucleotide phosphate - reduced + H+, proton + 4-Hydroxy-5-methyl-2-methylenefuran-3(2H)-one in the chloroplast. 4-hydroxy-2,5-dimethylfuran-3(2H)-one:NADP+ oxidoreductase (EC 1.3.1.105), encoded by T459_27676 or lcl_AYRZ02000011.1_prot_PHT68189.1_1010.
- H2O, water + O2, oxygen + H+, proton + Phenethylamine → Ammonia + Hydrogen peroxide + Phenylacetaldehyde in the chloroplast. phenethylamine:oxygen oxidoreductase (deaminating) (EC 1.4.3.21, 1.4.3.4), encoded by lcl_AYRZ02000001.1_prot_PHT94403.1_2285 or lcl_AYRZ02000004.1_prot_PHT84069.1_1456 or lcl_AYRZ02000005.1_prot_PHT82229.1_1683 or lcl_AYRZ02000006.1_prot_PHT78030.1_456 or rbcL_GeneID:13540226_ribulose. Evidence and GPR from Uniprot or BRENDA
- Nicotinamide adenine dinucleotide phosphate - reduced + O2, oxygen + H+, proton + N,N-Dimethylaniline → H2O, water + Nicotinamide adenine dinucleotide phosphate + N,N-Dimethylaniline N-oxide in the chloroplast. N,N-dimethylaniline,NADPH:oxygen oxidoreductase (N-oxide-forming) (EC 1.14.13.8), encoded by lcl_AYRZ02000001.1_prot_PHT94759.1_2641 or lcl_AYRZ02000005.1_prot_PHT82175.1_1629. Evidence and GPR from Uniprot or BRENDA
- H2O, water + Nicotinamide adenine dinucleotide + 2-Propynal → Nicotinamide adenine dinucleotide - reduced + H+, proton + Propynoate in the chloroplast. 2-propyn-1-al:NAD+ oxidoreductase (EC 1.2.1.3), encoded by T459_06876. Imported from aragem model, gpr from Uniprot
- Nicotinamide adenine dinucleotide + 3-Methylbutanol ⇌ Nicotinamide adenine dinucleotide - reduced + H+, proton + 3-Methylbutanal in the chloroplast. 3-methylbutanol:NAD(P) oxidoreductase (EC 1.1.1.265), encoded by lcl_AYRZ02000006.1_prot_PHT79731.1_2157. Evidence and GPR from Uniprot or BRENDA
- H2O, water + O2, oxygen + H+, proton + Cadaverine → Ammonia + Hydrogen peroxide + 5-Aminopentanal in the chloroplast. diamine oxidase (EC 1.4.3.21), encoded by lcl_AYRZ02000001.1_prot_PHT94403.1_2285 or lcl_AYRZ02000004.1_prot_PHT84069.1_1456 or lcl_AYRZ02000005.1_prot_PHT82229.1_1683 or lcl_AYRZ02000006.1_prot_PHT78030.1_456 or rbcL_GeneID:13540226_ribulose. Evidence and GPR from Uniprot or BRENDA
- O2, oxygen + H+, proton + Phenylpyruvate → CO2, carbon dioxide + 2-Hydroxyphenylacetate in the chloroplast. phenylpyruvate:oxygen oxidoreductase (hydroxylating,decarboxylating) (EC 1.13.11.27), encoded by GRMZM2G081268_T02.CDS or GRMZM2G081268_T01.CDS or GRMZM2G076006_T02.CDS or GRMZM2G081268_T03.CDS or GRMZM2G076006_T01.CDS or GRMZM2G076006_T03.CDS or GRMZM2G088396_T01.CDS or GRMZM2G181192_T03.CDS or GRMZM2G181192_T02.CDS or GRMZM2G181192_T01.CDS or GRMZM2G310172_T01.CDS or GRMZM2G374213_T01.CDS. Evidence and GPR from Uniprot or BRENDA
- Glutamine + H+, proton + Phenylpyruvate ⇌ Phenylalanine + 2-Oxoglutaramate in the chloroplast. L-glutamine:phenylpyruvate aminotransferase (EC 2.6.1.64), encoded by unknown gene. Evidence and GPR from Uniprot or BRENDA
- H+, proton + Phenylpyruvate ⇌ 2-Hydroxy-3-phenylpropenoate in the chloroplast. phenylpyruvate keto-enol-isomerase (EC 5.3.2.1), encoded by Potri.T092400 or Potri.016G127300 or Potri.016G126700 or Potri.006G104500 or Potri.006G104800 or Potri.T091800 or Potri.006G104600 or Potri.016G126600 or Potri.T091950 or Potri.T091700 or Potri.006G075100 or Potri.016G126500 or Potri.018G142000 or Potri.016G126800. Evidence and GPR from Uniprot or BRENDA
- H2O, water + O2, oxygen + H+, proton + D-Amino acid → Ammonia + Hydrogen peroxide + 2-Oxo acid in the chloroplast. D-amino-acid:oxygen oxidoreductase (deaminating) (EC 1.4.3.3), encoded by Potri.005G060500 or Potri.003G041100. Evidence and GPR from Uniprot or BRENDA
- Nicotinamide adenine dinucleotide phosphate - reduced + H+, proton + Cinnamaldehyde ⇌ Nicotinamide adenine dinucleotide phosphate + Cinnamyl alcohol in the chloroplast. cinnamyl-alcohol:NADP+ oxidoreductase (EC 1.1.1.195), encoded by Potri.005G243700 or Potri.016G078300 or Potri.009G063400 or Potri.009G057700 or Potri.009G057800 or Potri.001G256400 or Potri.009G057500 or Potri.T161300 or Potri.016G023300 or Potri.009G063300 or Potri.T149300 or Potri.006G199100 or Potri.007G049200 or Potri.001G300000 or Potri.016G065300 or Potri.006G024250 or Potri.009G062800 or Potri.001G268600 or Potri.009G052000 or Potri.009G095800 or Potri.009G057600 or Potri.009G063100 or Potri.009G062901. Evidence and GPR from Uniprot or BRENDA
- H2O, water + 1,2-Diacyl-sn-glycerol → Fatty acid + 2-Acylglycerol in the chloroplast. 1,2-diacyl-sn-glycerol acylhydrolase (EC 3.1.1.3), encoded by T459_10733. Evidence and GPR from Uniprot or BRENDA
- H2O, water + Methyl-2-alpha-L-fucopyranosyl-beta-D-galactoside → L-Fucose + Methyl beta-D-galactoside in the chloroplast. 2-alpha-L-fucopyranosyl-beta-D-galactoside fucohydrolase (EC 3.2.1.63), encoded by Potri.001G299000 or Potri.009G093500 or Potri.001G298900 or Potri.009G093800 or Potri.009G093900. Evidence and GPR from Uniprot or BRENDA
- H2O, water + Sugar phosphate → Orthophosphate + Sugar in the chloroplast. sugar-phosphate phosphohydrolase (EC 3.1.3.23), encoded by Potri.015G088500 or Potri.018G057500. Evidence and GPR from Uniprot or BRENDA
- H2O, water + O-Acetyl-ADP-ribose → Acetate + H+, proton + ADP-ribose in the chloroplast. O-acetyl-ADP-D-ribose carboxylesterase (EC 3.1.1.106), encoded by Potri.013G092700. Evidence and GPR from Uniprot or BRENDA
- H2O, water + Anandamide → Arachidonate + Ethanolamine in the chloroplast. fatty acylamide amidohydrolase (EC 3.5.1.99), encoded by Potri.001G285900 or Potri.005G070300 or Potri.007G098600. Evidence and GPR from Uniprot or BRENDA
- Nicotinamide adenine dinucleotide + cis-2,3-Dihydrodiol 1,1,1-trichloro-2,2-bis(4'-chlorophenyl)ethane → Nicotinamide adenine dinucleotide - reduced + H+, proton + 2,3-Dihydroxy-1,1,1-trichloro-2,2-bis(4'-chlorophenyl)ethane in the chloroplast. rxn03567 (EC 1.3.1.-), encoded by lcl_AYRZ02000003.1_prot_PHT87798.1_2677 or lcl_AYRZ02000003.1_prot_PHT88351.1_3230. Imported from aragem model, gpr from Uniprot
- Nicotinamide adenine dinucleotide phosphate + cis-2,3-Dihydrodiol 1,1,1-trichloro-2,2-bis(4'-chlorophenyl)ethane → Nicotinamide adenine dinucleotide phosphate - reduced + H+, proton + 2,3-Dihydroxy-1,1,1-trichloro-2,2-bis(4'-chlorophenyl)ethane in the chloroplast. rxn03568 (EC 1.3.1.-), encoded by lcl_AYRZ02000003.1_prot_PHT87798.1_2677 or lcl_AYRZ02000003.1_prot_PHT88351.1_3230. Imported from aragem model, gpr from Uniprot
- 2 Geranylgeranyl_diphosphate → 2 Diphosphate, Pyrophosphate + all-trans-Phytoene in the chloroplast. geranylgeranyl-diphosphate:geranylgeranyl-diphosphate geranylgeranyltransferase (EC 2.5.1.32), encoded by T459_11384 or lcl_AYRZ02000002.1_prot_PHT90847.1_1894. Imported from aragem model, gpr from Uniprot
- D-Ribose 5-phosphate + Aminofructose 6-phosphate ⇌ Sedoheptulose 7-phosphate + Iminoerythrose 4-phosphate in the chloroplast. sedoheptulose-7-phosphate:D-glyceraldehyde-3-phosphate glycolaldehydetransferase; (EC 2.2.1.1), encoded by T459_25378 or lcl_AYRZ02000005.1_prot_PHT81616.1_1070 or lcl_AYRZ02000010.1_prot_PHT70274.1_776.
- Adenosine 5-triphosphate + Sedoheptulose 7-phosphate → Adenosine 5-diphosphate + H+, proton + Sedoheptulose 1,7-bisphosphate in the chloroplast. ATP:Sedoheptulose 7-phosphate 1-phosphotransferase (EC 2.7.1.11), encoded by T459_13747.
- alpha-Amino acid → Ammonia + 2-Oxo acid in the chloroplast. rxn07054 (EC 4.3.1.17, 4.3.1.18, 4.3.1.19, 4.3.1.20), encoded by T459_22510. Evidence and GPR from Uniprot or BRENDA
- Peptidylproline (omega=180) ⇌ Peptidylproline (omega=0) in the chloroplast. Peptidylproline cis-trans-isomerase (EC 5.2.1.8), encoded by T459_20845 or lcl_AYRZ02000002.1_prot_PHT91758.1_2805.
- Nicotinamide adenine dinucleotide phosphate + 5-Methyltetrahydrofolate → Nicotinamide adenine dinucleotide phosphate - reduced + 3 H+, proton + 5,10-Methylenetetrahydrofolate in the chloroplast. 5-methyltetrahydrofolate:NADP+ oxidoreductase (EC 1.5.1.20, 1.5.1.53), encoded by unknown gene. Evidence and GPR from Uniprot or BRENDA
- L-Valine + (S)-3-Methyl-2-oxopentanoic acid → H+, proton + 3-Methyl-2-oxobutanoate + L-Isoleucine in the chloroplast. valine:(S)-3-methyl-2-oxopentanoate aminotransferase (EC 2.6.1.32), encoded by unknown gene. Evidence and GPR from Uniprot or BRENDA
- Adenosine 5-triphosphate + 2 D-Alanine → Adenosine 5-diphosphate + Orthophosphate + H+, proton + D-Alanyl-D-alanine in the chloroplast. D-alanine:D-alanine ligase (ADP-forming) (EC 6.3.2.4), encoded by unknown gene. Evidence and GPR from Uniprot or BRENDA
- Nicotinamide adenine dinucleotide phosphate - reduced + 3'-Phosphoadenylyl selenate → Nicotinamide adenine dinucleotide phosphate + H+, proton + Selenite + Adenosine 3',5'-bisphosphate in the chloroplast. rxn11637, encoded by unknown gene. Evidence and GPR from Uniprot or BRENDA
- 2-Acetolactate → 3-Hydroxy-3-methyl-2-oxobutanoic acid in the chloroplast. 2-acetolactate methylmutase (EC 5.4.99.3), encoded by GRMZM2G004382_T02.CDS or GRMZM2G004382_T01.CDS. Evidence and GPR from Uniprot or BRENDA
- 4-Hydroxy-2-oxo-heptanedioate → Pyruvate + H+, proton + Succinate semialdehyde in the chloroplast. 4-hydroxy-2-oxo-heptandioate succinate-semialdehyde-lyase (pyruvate-forming) (EC 4.1.2.52), no gene assigned. Evidence and GPR from Uniprot or BRENDA
- L-Alanyl-D-glutamate → L-Alanyl-L-glutamate in the chloroplast. L-alanyl-D-glutamate epimerase (EC 5.1.1.20), encoded by Potri.012G054200. Evidence and GPR from Uniprot or BRENDA
- O2, oxygen + S-Sulfanylglutathione → S-Sulfinatoglutathione in the chloroplast. R11946 (EC 1.13.11.18), encoded by Potri.005G204800 or Potri.001G380100. Evidence and GPR from Uniprot or BRENDA
- Nicotinamide adenine dinucleotide phosphate + 1-Palmitoylglycerol 3-phosphate → Nicotinamide adenine dinucleotide phosphate - reduced + H+, proton + Palmitoylglycerone phosphate in the chloroplast. 1-palmitoylglycerol-3-phosphate:NADP+ oxidoreductase (EC 1.1.1.101), encoded by Potri.007G007300 or Potri.005G080900 or Potri.007G086600. Evidence and GPR from Uniprot or BRENDA
- UDP-Glucose + Scopoletin → Uridine diphosphate + H+, proton + Scopolin in the chloroplast. UDPglucose:scopoletin O-beta-D-glucosyltransferase (EC 2.4.1.128), encoded by Potri.005G008100 or Potri.001G303700 or Potri.001G303000 or Potri.009G098966 or Potri.005G036100 or Potri.009G098400 or Potri.001G303600 or Potri.014G024900 or Potri.001G303200 or Potri.001G302300 or Potri.001G302400 or Potri.009G099032 or Potri.001G303300. Evidence and GPR from Uniprot or BRENDA
- UDP-Glucose + Salicyl alcohol → Uridine diphosphate + H+, proton + Salicin in the chloroplast. UDPglucose:salicyl-alcohol beta-D-glucosyltransferase (EC 2.4.1.172), no gene assigned. Evidence and GPR from Uniprot or BRENDA
- Agmatine + p-Coumaroyl-CoA → Coenzyme A + 4 H+, proton + p-Coumaroylagmatine in the chloroplast. 4-coumaroyl-CoA:agmatine N4-coumaroyltransferase (EC 2.3.1.64), no gene assigned. Evidence and GPR from Uniprot or BRENDA
- Nicotinamide adenine dinucleotide + Lysine → Nicotinamide adenine dinucleotide - reduced + Ammonia + H+, proton + (S)-2,3,4,5-Tetrahydropyridine-2-carboxylate in the chloroplast. L-lysine:NAD+ 6-oxidoreductase (deaminating) (EC 1.4.1.18), no gene assigned. Evidence and GPR from Uniprot or BRENDA
- Prostaglandin H2 → Prostaglandin E2 in the chloroplast. (5Z,13E)-(15S)-9alpha,11alpha-epidioxy-15-hydroxyprosta-5,13- dienoate E-isomerase (EC 5.3.99.3), encoded by Potri.005G242500 or Potri.002G019100 or Potri.012G046600 or Potri.015G038300. Evidence and GPR from Uniprot or BRENDA
- Prostaglandin H2 → Thromboxane A2 in the chloroplast. (5Z,13E)-(15S)-9alpha,11alpha-epidioxy-15-hydroxyprosta-5,13-thromboxane-A2-isomerase (EC 5.3.99.5), encoded by Potri.006G226700 or Potri.018G062100. Evidence and GPR from Uniprot or BRENDA
- Anthranilate + Benzoyl-CoA → Coenzyme A + 3 H+, proton + N-Benzoylanthranilate in the chloroplast. benzoyl-CoA:anthranilate N-benzoyltransferase (EC 2.3.1.144), no gene assigned. Evidence and GPR from Uniprot or BRENDA
- [FA0705] CoA 2:0 [Acetyl coenzyme A] + Kanamycin B → Coenzyme A + N6'-Acetylkanamycin-B in the chloroplast. acetyl-CoA:kanamycin-B N6'-acetyltransferase (EC 2.3.1.82), encoded by Potri.007G054200 or Potri.008G039300 or Potri.010G144700. Evidence and GPR from Uniprot or BRENDA

Genes: T459_08909, lcl_AYRZ02000001.1_prot_PHT92935.1_817, lcl_AYRZ02000003.1_prot_PHT85781.1_660, lcl_AYRZ02000003.1_prot_PHT87419.1_2298, T459_13747, T459_03432, T459_14214, T459_19252, T459_24462, lcl_AYRZ02000001.1_prot_PHT95550.1_3432, lcl_AYRZ02000005.1_prot_PHT81199.1_653, T459_12266, lcl_AYRZ02000004.1_prot_PHT83823.1_1210, T459_12781, T459_09583, lcl_AYRZ02000003.1_prot_PHT87477.1_2356, T459_06396, T459_10397, T459_24318, T459_05688, T459_05413, lcl_AYRZ02000002.1_prot_PHT90300.1_1347, lcl_AYRZ02000005.1_prot_PHT82244.1_1698, lcl_AYRZ02000001.1_prot_PHT96152.1_4034, lcl_AYRZ02000008.1_prot_PHT73997.1_179, lcl_AYRZ02000002.1_prot_PHT90784.1_1831, T459_18289, T459_06876, lcl_AYRZ02000003.1_prot_PHT87798.1_2677, lcl_AYRZ02000003.1_prot_PHT88351.1_3230, T459_06851, T459_11384, lcl_AYRZ02000002.1_prot_PHT90847.1_1894, lcl_AYRZ02000006.1_prot_PHT79110.1_1536, T459_06512, T459_25378, lcl_AYRZ02000005.1_prot_PHT81616.1_1070, lcl_AYRZ02000010.1_prot_PHT70274.1_776, T459_26495, lcl_AYRZ02000010.1_prot_PHT71391.1_1893, T459_06897, lcl_AYRZ02000002.1_prot_PHT91784.1_2831, T459_13170, T459_03488, T459_22510, T459_08714, T459_09904, T459_20845, lcl_AYRZ02000002.1_prot_PHT91758.1_2805, T459_27676, lcl_AYRZ02000011.1_prot_PHT68189.1_1010, T459_10733, lcl_AYRZ02000001.1_prot_PHT94403.1_2285, lcl_AYRZ02000004.1_prot_PHT84069.1_1456, lcl_AYRZ02000005.1_prot_PHT82229.1_1683, lcl_AYRZ02000006.1_prot_PHT78030.1_456, rbcL_GeneID:13540226_ribulose, lcl_AYRZ02000001.1_prot_PHT94759.1_2641, lcl_AYRZ02000005.1_prot_PHT82175.1_1629, lcl_AYRZ02000006.1_prot_PHT79731.1_2157, GRMZM2G081268_T02.CDS, GRMZM2G081268_T01.CDS, GRMZM2G076006_T02.CDS, GRMZM2G081268_T03.CDS, GRMZM2G076006_T01.CDS, GRMZM2G076006_T03.CDS, GRMZM2G088396_T01.CDS, GRMZM2G181192_T03.CDS, GRMZM2G181192_T02.CDS, GRMZM2G181192_T01.CDS, GRMZM2G310172_T01.CDS, GRMZM2G374213_T01.CDS, GRMZM2G004382_T02.CDS, GRMZM2G004382_T01.CDS, Potri.006G102000, Potri.016G119300, Potri.012G054200, Potri.T092400, Potri.016G127300, Potri.016G126700, Potri.006G104500, Potri.006G104800, Potri.T091800, Potri.006G104600, Potri.016G126600, Potri.T091950, Potri.T091700, Potri.006G075100, Potri.016G126500, Potri.018G142000, Potri.016G126800, Potri.005G204800, Potri.001G380100, Potri.007G007300, Potri.005G080900, Potri.007G086600, Potri.005G060500, Potri.003G041100, Potri.005G008100, Potri.001G303700, Potri.001G303000, Potri.009G098966, Potri.005G036100, Potri.009G098400, Potri.001G303600, Potri.014G024900, Potri.001G303200, Potri.001G302300, Potri.001G302400, Potri.009G099032, Potri.001G303300, Potri.001G299000, Potri.009G093500, Potri.001G298900, Potri.009G093800, Potri.009G093900, Potri.015G088500, Potri.018G057500, Potri.013G092700, Potri.001G285900, Potri.005G070300, Potri.007G098600, Potri.005G242500, Potri.002G019100, Potri.012G046600, Potri.015G038300, Potri.006G226700, Potri.018G062100, Potri.005G243700, Potri.016G078300, Potri.009G063400, Potri.009G057700, Potri.009G057800, Potri.001G256400, Potri.009G057500, Potri.T161300, Potri.016G023300, Potri.009G063300, Potri.T149300, Potri.006G199100, Potri.007G049200, Potri.001G300000, Potri.016G065300, Potri.006G024250, Potri.009G062800, Potri.001G268600, Potri.009G052000, Potri.009G095800, Potri.009G057600, Potri.009G063100, Potri.009G062901, Potri.007G054200, Potri.008G039300, Potri.010G144700